# Pentose phosphate pathway - Sphingobium sp. JS3065
KEGG pathway spjs00030
Organism: Sphingobium sp. JS3065 (Prokaryotes > Bacteria > Alphaproteobacteria > Sphingobium)
Genes are placed on KEGG's reference pathway by orthology. The organism may not use every step.
Only part of this genome's gene assignments is listed here.
Class: Metabolism > Carbohydrate metabolism

Pentose phosphate pathway, non-oxidative phase, fructose-6P => ribose-5P (module M00007, complete in this genome)
(1) D-Fructose 6-phosphate + D-Glyceraldehyde 3-phosphate <=> D-Erythrose 4-phosphate + D-Xylulose 5-phosphate (R01067, EC 2.2.1.1). Catalysed by transketolase: tkt (NUH86_03050).
(2) D-Erythrose 4-phosphate + D-Fructose 6-phosphate <=> Sedoheptulose 7-phosphate + D-Glyceraldehyde 3-phosphate. Sedoheptulose 7-phosphate + D-Glyceraldehyde 3-phosphate <=> D-Erythrose 4-phosphate + D-Fructose 6-phosphate (R08575, EC 2.2.1.2). Catalysed by transaldolase: fsa (NUH86_00385).
(3) Sedoheptulose 7-phosphate + D-Glyceraldehyde 3-phosphate <=> D-Ribose 5-phosphate + D-Xylulose 5-phosphate (R01641, EC 2.2.1.1). Catalysed by transketolase: tkt.
(4) D-Xylulose 5-phosphate <=> D-Ribulose 5-phosphate. D-Ribulose 5-phosphate <=> D-Xylulose 5-phosphate (R01529, EC 5.1.3.1). Catalysed by ribulose-phosphate 3-epimerase: rpe (NUH86_14180).
(5) D-Ribulose 5-phosphate <=> D-Ribose 5-phosphate. D-Ribose 5-phosphate <=> D-Ribulose 5-phosphate (R01056, EC 5.3.1.6). Catalysed by ribose 5-phosphate isomerase B: rpiB (NUH86_06940).

Entner-Doudoroff pathway, glucose-6P => glyceraldehyde-3P + pyruvate (module M00008, complete in this genome)
(1) beta-D-Glucose 6-phosphate => D-Glucono-1,5-lactone 6-phosphate. beta-D-Glucose 6-phosphate + NADP+ <=> D-Glucono-1,5-lactone 6-phosphate + NADPH + H+ (R02736, EC 1.1.1.363, 1.1.1.49). Catalysed by glucose-6-phosphate 1-dehydrogenase: zwf (NUH86_07460).
(2) D-Glucono-1,5-lactone 6-phosphate => 6-Phospho-D-gluconate. D-Glucono-1,5-lactone 6-phosphate + H2O <=> 6-Phospho-D-gluconate (R02035, EC 3.1.1.31). Catalysed by 6-phosphogluconolactonase: pgl (NUH86_07440).
(3) 6-Phospho-D-gluconate => 2-Dehydro-3-deoxy-6-phospho-D-gluconate. 6-Phospho-D-gluconate <=> 2-Dehydro-3-deoxy-6-phospho-D-gluconate + H2O (R02036, EC 4.2.1.12). Catalysed by phosphogluconate dehydratase: edd (NUH86_07465).
(4) 2-Dehydro-3-deoxy-6-phospho-D-gluconate <=> D-Glyceraldehyde 3-phosphate + Pyruvate (R05605, EC 4.1.2.14). Catalysed by 2-dehydro-3-deoxyphosphogluconate aldolase / (4S)-4-hydroxy-2-oxoglutarate aldolase: eda (NUH86_07475).

Pentose phosphate pathway (Pentose phosphate cycle) (module M00004, partly present)
(1) beta-D-Glucose 6-phosphate => D-Glucono-1,5-lactone 6-phosphate. Reaction R02736 (zwf), as in step 1 of module M00008. Alternatively: beta-D-Glucose 6-phosphate + NAD+ <=> D-Glucono-1,5-lactone 6-phosphate + NADH + H+ (R10907, EC 1.1.1.363). Catalysed by glucose-6-phosphate 1-dehydrogenase: zwf.
(2) D-Glucono-1,5-lactone 6-phosphate => 6-Phospho-D-gluconate. Reaction R02035 (pgl), as in step 2 of module M00008.
(3) 6-Phospho-D-gluconate => D-Ribulose 5-phosphate. Reaction R01528 or R10221.
(4) D-Ribulose 5-phosphate <=> D-Xylulose 5-phosphate. Reaction R01529 (rpe), as in step 4 of module M00007.
(5) From the product of step 3: D-Ribulose 5-phosphate <=> D-Ribose 5-phosphate. Reaction R01056 (rpiB), as in step 5 of module M00007.
(6) D-Ribose 5-phosphate + D-Xylulose 5-phosphate <=> Sedoheptulose 7-phosphate + D-Glyceraldehyde 3-phosphate. Reaction R01641 (tkt), as in step 3 of module M00007.
(7) Sedoheptulose 7-phosphate + D-Glyceraldehyde 3-phosphate <=> D-Erythrose 4-phosphate + D-Fructose 6-phosphate. Reaction R08575 (fsa), as in step 2 of module M00007.
(8) D-Erythrose 4-phosphate + D-Xylulose 5-phosphate <=> D-Fructose 6-phosphate + D-Glyceraldehyde 3-phosphate. Reaction R01067 (tkt), as in step 1 of module M00007.
(9) D-Fructose 6-phosphate <=> alpha-D-Glucose 6-phosphate. alpha-D-Glucose 6-phosphate <=> D-Fructose 6-phosphate (R13199, EC 5.3.1.9). Catalysed by glucose-6-phosphate isomerase: pgi (NUH86_05855).
(10) alpha-D-Glucose 6-phosphate <=> beta-D-Glucose 6-phosphate (R02739, EC 5.3.1.9). Catalysed by glucose-6-phosphate isomerase: pgi.

Further reactions
D-Fructose 1,6-bisphosphate => D-Fructose 6-phosphate. D-Fructose 1,6-bisphosphate + H2O <=> D-Fructose 6-phosphate + Orthophosphate (R00762, EC 3.1.3.11). Catalysed by fructose-1,6-bisphosphatase II / sedoheptulose-1,7-bisphosphatase: glpX (NUH86_17315).
alpha-D-Glucose 6-phosphate <=> beta-D-Fructose 6-phosphate (R02740, EC 5.3.1.9). Catalysed by glucose-6-phosphate isomerase: pgi.

Modules complete in this genome
Pentose phosphate pathway, non-oxidative phase, fructose-6P => ribose-5P (M00007)
Entner-Doudoroff pathway, glucose-6P => glyceraldehyde-3P + pyruvate (M00008)
